# Nitrogen metabolism - Leisingera sp. M523
KEGG pathway leim00910
Organism: Leisingera sp. M523 (Prokaryotes > Bacteria > Alphaproteobacteria > Leisingera)
Genes are placed on KEGG's reference pathway by orthology. The organism may not use every step.
Class: Metabolism > Energy metabolism

Denitrification, nitrate => nitrogen (module M00529, complete in this genome)
(1) Nitrate <=> Nitrite. Nitrite + Acceptor + H2O <=> Nitrate + Reduced acceptor (R00798, EC 1.7.99.-). Catalysed by assimilatory nitrate reductase catalytic subunit: K3557_14840; nitrate reductase (cytochrome): napA (K3557_19835); nitrate reductase (cytochrome), electron transfer subunit: K3557_19840.
- Alternative to step 1: Nitrate => Nitrite. 2 Ferrocytochrome + Nitrate <=> 2 Ferricytochrome + Nitrite + H2O (R03071, EC 1.9.6.1). Catalysed by nitrate reductase (cytochrome): napA.
(2) Nitrite => Nitric oxide. Nitric oxide + H2O + Ferricytochrome c <=> Nitrite + Ferrocytochrome c + H+ (R00783, EC 1.7.2.1). Catalysed by nitrite reductase (NO-forming): nirK (K3557_19200). Alternatively: Nitric oxide + H2O + Oxidized azurin <=> Nitrite + Reduced azurin + H+ (R00785, EC 1.7.2.1). Catalysed by nitrite reductase (NO-forming): nirK.
(3) Nitric oxide => Nitrous oxide. 2 Nitric oxide + 2 Ferrocytochrome c + 2 H+ <=> Nitrous oxide + 2 Ferricytochrome c + H2O (R00294, EC 1.7.2.5). Catalysed by nitric oxide reductase subunit C: K3557_02760; nitric oxide reductase subunit B: K3557_02765.
(4) Nitrous oxide => Nitrogen. Nitrogen + 2 Ferricytochrome c + H2O <=> Nitrous oxide + 2 Ferrocytochrome c + 2 H+ (R02804, EC 1.7.2.4). Catalysed by nitrous-oxide reductase: nosZ (K3557_02290).

Assimilatory nitrate reduction, nitrate => ammonia (module M00531, complete in this genome)
(1) Nitrate <=> Nitrite. Reaction R00798 (K3557_14840, napA, K3557_19840), as in step 1 of module M00529.
(2) Nitrite => Ammonia. Ammonia + 3 NAD+ + 2 H2O <=> Nitrite + 3 NADH + 3 H+ (R00787, EC 1.7.1.4). Catalysed by nitrite reductase [NAD(P)H] small subunit: nirD (K3557_14835); nitrite reductase [NAD(P)H] large subunit: nirB (K3557_14830). Alternatively: Ammonia + 3 NADP+ + 2 H2O <=> Nitrite + 3 NADPH + 3 H+ (R00789, EC 1.7.1.4). Catalysed by nitrite reductase [NAD(P)H] small subunit: nirD; nitrite reductase [NAD(P)H] large subunit: nirB.

Further reactions
- Ammonia => L-Glutamine. ATP + L-Glutamate + Ammonia <=> ADP + Orthophosphate + L-Glutamine (R00253, EC 6.3.1.2). Catalysed by glutamine synthetase: K3557_02985, K3557_05915, K3557_05925, glnA (K3557_07590), K3557_13885, K3557_13990.
- L-Glutamate <=> Ammonia. L-Glutamate + NAD+ + H2O <=> 2-Oxoglutarate + Ammonia + NADH + H+ (R00243, EC 1.4.1.3). Catalysed by glutamate dehydrogenase (NAD(P)+): K3557_12435.
- L-Glutamate <=> Ammonia. L-Glutamate + NADP+ + H2O <=> 2-Oxoglutarate + Ammonia + NADPH + H+ (R00248, EC 1.4.1.13, 1.4.1.3). Catalysed by glutamate dehydrogenase (NAD(P)+): K3557_12435; glutamate synthase (NADPH) large chain: gltB (K3557_18520); glutamate synthase (NADPH) small chain: K3557_18530.
- L-Glutamine => L-Glutamate. 2 L-Glutamate + NADP+ <=> L-Glutamine + 2-Oxoglutarate + NADPH + H+ (R00114, EC 1.4.1.13). Catalysed by glutamate synthase (NADPH) large chain: gltB; glutamate synthase (NADPH) small chain: K3557_18530.
- CO2 => HCO3-. HCO3- + H+ <=> CO2 + H2O (R10092, EC 4.2.1.1). Catalysed by carbonic anhydrase: K3557_00110, K3557_01540, K3557_20235.
- 2-Nitropropane => Nitrite. Ethylnitronate + Oxygen + Reduced FMN <=> Acetaldehyde + Nitrite + FMN + H2O (R00025, EC 1.13.12.16). Catalysed by nitronate monooxygenase: K3557_00640.

Other genes on the map
- K3557_14815: ABC transporter substrate-binding protein [K15576]
- K3557_14820: ABC transporter permease [K15577]
- K3557_14825: nitrate ABC transporter ATP-binding protein [K15578; EC 7.3.2.4]

Modules complete in this genome
- Denitrification, nitrate => nitrogen (M00529)
- Assimilatory nitrate reduction, nitrate => ammonia (M00531)
